filtered-Reactions.tbl (DriesClose/Validation-PaRMMoSaHN), a genome-scale metabolic model of an organism or community that the file does not name: subsystems with one or two reactions (part 1 of 4)

- 2 Melitose <=> Sucrose + 1F-alpha-D-Galactosylraffinose in the cytosol. raffinose:raffinose 1F-alpha-D-galactosyltransferase (EC 2.4.1.166), encoded by KDHFCO_01140.
- 2 Melitose <=> Sucrose + 3F-alpha-D-Galactosylraffinose in the cytosol. raffinose:raffinose 3F-alpha-D-galactosyltransferase (EC 2.4.1.166), encoded by KDHFCO_01140.
Subsystem: lychnose and isolychnose biosynthesis

- 2 Melitose <=> Sucrose + 1F-alpha-D-Galactosylraffinose in the cytosol. raffinose:raffinose 1F-alpha-D-galactosyltransferase (EC 2.4.1.166), encoded by KDHFCO_01140.
- 2 Melitose <=> Sucrose + 3F-alpha-D-Galactosylraffinose in the cytosol. raffinose:raffinose 3F-alpha-D-galactosyltransferase (EC 2.4.1.166), encoded by KDHFCO_01140.
Subsystem: stellariose and mediose biosynthesis

- H2O + ATP => Phosphate + H+ + ADP in the cytosol. ATP phosphohydrolase (protein-secreting) (EC 7.1.2.2, 3.6.3.14), encoded by (KDHFCO_10065 and KDHFCO_10075) or KDHFCO_01420 or KDHFCO_01425 or KDHFCO_01725 or KDHFCO_01730 or KDHFCO_06260 or KDHFCO_06265 or KDHFCO_06510 or KDHFCO_08035 or KDHFCO_08250 or KDHFCO_08415 or KDHFCO_09605 or KDHFCO_09630 or KDHFCO_09810 or KDHFCO_09815 or KDHFCO_10050 or KDHFCO_10265.
- H2O [cytosol] + ATP [cytosol] + Puromycin [cytosol] => Phosphate [cytosol] + H+ [cytosol] + ADP [cytosol] + Puromycin [extracellular space]. xenobiotic-transporting ATPase (EC 7.6.2.2, 3.6.3.44), encoded by KDHFCO_01420 or KDHFCO_01425 or KDHFCO_01725 or KDHFCO_01730 or KDHFCO_06260 or KDHFCO_06265 or KDHFCO_09605.
Subsystem: oleandomycin activation/inactivation

- H2O + ATP => Phosphate + H+ + ADP in the cytosol. ATP phosphohydrolase (protein-secreting) (EC 7.1.2.2, 3.6.3.14), encoded by (KDHFCO_10065 and KDHFCO_10075) or KDHFCO_01420 or KDHFCO_01425 or KDHFCO_01725 or KDHFCO_01730 or KDHFCO_06260 or KDHFCO_06265 or KDHFCO_06510 or KDHFCO_08035 or KDHFCO_08250 or KDHFCO_08415 or KDHFCO_09605 or KDHFCO_09630 or KDHFCO_09810 or KDHFCO_09815 or KDHFCO_10050 or KDHFCO_10265.
- H2O [cytosol] + ATP [cytosol] + kdo2-lipid a [cytosol] => Phosphate [cytosol] + H+ [cytosol] + ADP [cytosol] + kdo2-lipid a [extracellular space]. ATP phosphohydrolase (lipopolysaccharide-exporting) (EC 7.5.2.5, 3.6.3.39), encoded by KDHFCO_01425 or KDHFCO_06265 or KDHFCO_09605 or KDHFCO_09630.
Subsystem: PWY2B4Q-9

- H2O + ATP => Phosphate + H+ + ADP in the cytosol. ATP phosphohydrolase (protein-secreting) (EC 7.1.2.2, 3.6.3.14), encoded by (KDHFCO_10065 and KDHFCO_10075) or KDHFCO_01420 or KDHFCO_01425 or KDHFCO_01725 or KDHFCO_01730 or KDHFCO_06260 or KDHFCO_06265 or KDHFCO_06510 or KDHFCO_08035 or KDHFCO_08250 or KDHFCO_08415 or KDHFCO_09605 or KDHFCO_09630 or KDHFCO_09810 or KDHFCO_09815 or KDHFCO_10050 or KDHFCO_10265.
- H2O [cytosol] + ATP [cytosol] + kdo2-lipid a [cytosol] => Phosphate [cytosol] + H+ [cytosol] + ADP [cytosol] + kdo2-lipid a [extracellular space]. ATP phosphohydrolase (lipopolysaccharide-exporting) (EC 7.5.2.5, 3.6.3.39), encoded by KDHFCO_01425 or KDHFCO_06265 or KDHFCO_09605 or KDHFCO_09630.
Subsystem: PWY-8421

- H2O + ATP => Phosphate + H+ + ADP in the cytosol. ATP phosphohydrolase (protein-secreting) (EC 7.1.2.2, 3.6.3.14), encoded by (KDHFCO_10065 and KDHFCO_10075) or KDHFCO_01420 or KDHFCO_01425 or KDHFCO_01725 or KDHFCO_01730 or KDHFCO_06260 or KDHFCO_06265 or KDHFCO_06510 or KDHFCO_08035 or KDHFCO_08250 or KDHFCO_08415 or KDHFCO_09605 or KDHFCO_09630 or KDHFCO_09810 or KDHFCO_09815 or KDHFCO_10050 or KDHFCO_10265.
- H2O [cytosol] + ATP [cytosol] + kdo2-lipid a [cytosol] => Phosphate [cytosol] + H+ [cytosol] + ADP [cytosol] + kdo2-lipid a [extracellular space]. ATP phosphohydrolase (lipopolysaccharide-exporting) (EC 7.5.2.5, 3.6.3.39), encoded by KDHFCO_01425 or KDHFCO_06265 or KDHFCO_09605 or KDHFCO_09630.
Subsystem: PWY-8422

- H2O + ATP => Phosphate + H+ + ADP in the cytosol. ATP phosphohydrolase (protein-secreting) (EC 7.1.2.2, 3.6.3.14), encoded by (KDHFCO_10065 and KDHFCO_10075) or KDHFCO_01420 or KDHFCO_01425 or KDHFCO_01725 or KDHFCO_01730 or KDHFCO_06260 or KDHFCO_06265 or KDHFCO_06510 or KDHFCO_08035 or KDHFCO_08250 or KDHFCO_08415 or KDHFCO_09605 or KDHFCO_09630 or KDHFCO_09810 or KDHFCO_09815 or KDHFCO_10050 or KDHFCO_10265.
- H2O [cytosol] + ATP [cytosol] + kdo2-lipid a [cytosol] => Phosphate [cytosol] + H+ [cytosol] + ADP [cytosol] + kdo2-lipid a [extracellular space]. ATP phosphohydrolase (lipopolysaccharide-exporting) (EC 7.5.2.5, 3.6.3.39), encoded by KDHFCO_01425 or KDHFCO_06265 or KDHFCO_09605 or KDHFCO_09630.
Subsystem: PWY-8423

- H2O + ATP => Phosphate + H+ + ADP in the cytosol. ATP phosphohydrolase (protein-secreting) (EC 7.1.2.2, 3.6.3.14), encoded by (KDHFCO_10065 and KDHFCO_10075) or KDHFCO_01420 or KDHFCO_01425 or KDHFCO_01725 or KDHFCO_01730 or KDHFCO_06260 or KDHFCO_06265 or KDHFCO_06510 or KDHFCO_08035 or KDHFCO_08250 or KDHFCO_08415 or KDHFCO_09605 or KDHFCO_09630 or KDHFCO_09810 or KDHFCO_09815 or KDHFCO_10050 or KDHFCO_10265.
- H2O [cytosol] + ATP [cytosol] + fe3 [extracellular space] => Phosphate [cytosol] + H+ [cytosol] + ADP [cytosol] + fe3 [cytosol]. ATP phosphohydrolase (ferric-ion-transporting) (EC 3.6.3.30, 7.2.2.e), encoded by KDHFCO_01425 or KDHFCO_01655 or KDHFCO_01835 or KDHFCO_01845 or KDHFCO_02320 or KDHFCO_05940 or KDHFCO_05945 or KDHFCO_05950 or KDHFCO_06510 or KDHFCO_06960 or KDHFCO_08090 or KDHFCO_08985.
Subsystem: arsenate detoxification III (mycothiol)

- H2O + ATP => Phosphate + H+ + ADP in the cytosol. ATP phosphohydrolase (protein-secreting) (EC 7.1.2.2, 3.6.3.14), encoded by (KDHFCO_10065 and KDHFCO_10075) or KDHFCO_01420 or KDHFCO_01425 or KDHFCO_01725 or KDHFCO_01730 or KDHFCO_06260 or KDHFCO_06265 or KDHFCO_06510 or KDHFCO_08035 or KDHFCO_08250 or KDHFCO_08415 or KDHFCO_09605 or KDHFCO_09630 or KDHFCO_09810 or KDHFCO_09815 or KDHFCO_10050 or KDHFCO_10265.
- H2O [cytosol] + ATP [cytosol] + fe3 [extracellular space] => Phosphate [cytosol] + H+ [cytosol] + ADP [cytosol] + fe3 [cytosol]. ATP phosphohydrolase (ferric-ion-transporting) (EC 3.6.3.30, 7.2.2.e), encoded by KDHFCO_01425 or KDHFCO_01655 or KDHFCO_01835 or KDHFCO_01845 or KDHFCO_02320 or KDHFCO_05940 or KDHFCO_05945 or KDHFCO_05950 or KDHFCO_06510 or KDHFCO_06960 or KDHFCO_08090 or KDHFCO_08985.
Subsystem: arsenate detoxification II

- H2O + ATP => Phosphate + H+ + ADP in the cytosol. ATP phosphohydrolase (protein-secreting) (EC 7.1.2.2, 3.6.3.14), encoded by (KDHFCO_10065 and KDHFCO_10075) or KDHFCO_01420 or KDHFCO_01425 or KDHFCO_01725 or KDHFCO_01730 or KDHFCO_06260 or KDHFCO_06265 or KDHFCO_06510 or KDHFCO_08035 or KDHFCO_08250 or KDHFCO_08415 or KDHFCO_09605 or KDHFCO_09630 or KDHFCO_09810 or KDHFCO_09815 or KDHFCO_10050 or KDHFCO_10265.
- H2O [cytosol] + ATP [cytosol] + fe3 [extracellular space] => Phosphate [cytosol] + H+ [cytosol] + ADP [cytosol] + fe3 [cytosol]. ATP phosphohydrolase (ferric-ion-transporting) (EC 3.6.3.30, 7.2.2.e), encoded by KDHFCO_01425 or KDHFCO_01655 or KDHFCO_01835 or KDHFCO_01845 or KDHFCO_02320 or KDHFCO_05940 or KDHFCO_05945 or KDHFCO_05950 or KDHFCO_06510 or KDHFCO_06960 or KDHFCO_08090 or KDHFCO_08985.
Subsystem: roxarsone degradation I

- H2O + ATP => Phosphate + H+ + ADP in the cytosol. ATP phosphohydrolase (protein-secreting) (EC 7.1.2.2, 3.6.3.14), encoded by (KDHFCO_10065 and KDHFCO_10075) or KDHFCO_01420 or KDHFCO_01425 or KDHFCO_01725 or KDHFCO_01730 or KDHFCO_06260 or KDHFCO_06265 or KDHFCO_06510 or KDHFCO_08035 or KDHFCO_08250 or KDHFCO_08415 or KDHFCO_09605 or KDHFCO_09630 or KDHFCO_09810 or KDHFCO_09815 or KDHFCO_10050 or KDHFCO_10265.
- H2O [cytosol] + ATP [cytosol] + Phosphate [extracellular space] => 2 Phosphate [cytosol] + H+ [cytosol] + ADP [cytosol]. phosphate-transporting ATPase (EC 3.6.3.27, 3.A.1.7.-, 7.3.2.1), encoded by KDHFCO_01655 or KDHFCO_02320 or KDHFCO_06960 or KDHFCO_08250 or KDHFCO_09810 or KDHFCO_09815 or KDHFCO_10050 or KDHFCO_10265 or KDHFCO_13210.
Subsystem: PI-ABC-TRANS

- H2O + ATP => Phosphate + H+ + ADP in the cytosol. ATP phosphohydrolase (protein-secreting) (EC 7.1.2.2, 3.6.3.14), encoded by (KDHFCO_10065 and KDHFCO_10075) or KDHFCO_01420 or KDHFCO_01425 or KDHFCO_01725 or KDHFCO_01730 or KDHFCO_06260 or KDHFCO_06265 or KDHFCO_06510 or KDHFCO_08035 or KDHFCO_08250 or KDHFCO_08415 or KDHFCO_09605 or KDHFCO_09630 or KDHFCO_09810 or KDHFCO_09815 or KDHFCO_10050 or KDHFCO_10265.
- Phosphate [cytosol] + H+ [cytosol] + ADP [cytosol] + 4 Na+ [extracellular space] => H2O [cytosol] + ATP [cytosol] + 4 Na+ [cytosol]. Na+ F1FO ATP synthase (EC 7.2.2.1, 3.6.3.15), encoded by KDHFCO_10065 and KDHFCO_10075.
Subsystem: NA-F0F1ATPSYN

- NAD + 2 L-Glutamate <=> H+ + NADH + 2-Oxoglutarate + L-Glutamine in the cytosol. L-glutamate:NAD+ oxidoreductase (transaminating) (EC 1.4.1.14), encoded by KDHFCO_06165 and KDHFCO_06170.
Subsystem: L-glutamate biosynthesis IV

- H+ + 2-Oxoglutarate + L-Glutamine + NADPH => 2 L-Glutamate + NADP in the cytosol. L-Glutamate:NADP+ oxidoreductase (transaminating) (EC 1.4.1.13, 2.6.1.53), encoded by KDHFCO_06165 and KDHFCO_06170.
Subsystem: L-glutamine degradation II

- H+ + H2CO3 <=> H2O + CO2 in the cytosol. carbonate hydro-lyase (carbon-dioxide-forming) (EC 4.2.1.1), no gene assigned.
Subsystem: cyanate degradation

- H+ + H2CO3 <=> H2O + CO2 in the cytosol. carbonate hydro-lyase (carbon-dioxide-forming) (EC 4.2.1.1), no gene assigned.
- H+ + Oxaloacetate => CO2 + Pyruvate in the cytosol. oxaloacetate carboxy-lyase (pyruvate-forming) (EC 1.1.1.38), encoded by KDHFCO_03370.
Subsystem: C4 photosynthetic carbon assimilation cycle, NADP-ME type

- H+ + H2CO3 <=> H2O + CO2 in the cytosol. carbonate hydro-lyase (carbon-dioxide-forming) (EC 4.2.1.1), no gene assigned.
Subsystem: CO2 fixation into oxaloacetate (anaplerotic)

- ATP + Nicotinamide ribonucleotide <=> PPi + NAD in the cytosol. ATP:nicotinamide-nucleotide adenylyltransferase (EC 2.7.7.18), encoded by KDHFCO_07675.
- ATP + Nicotinate ribonucleotide <=> PPi + Deamido-NAD in the cytosol. ATP:nicotinamide-nucleotide adenylyltransferase (EC 2.7.7.18), encoded by KDHFCO_07675.
Subsystem: NAD biosynthesis from 2-amino-3-carboxymuconate semialdehyde

- ATP + Nicotinamide ribonucleotide <=> PPi + NAD in the cytosol. ATP:nicotinamide-nucleotide adenylyltransferase (EC 2.7.7.18), encoded by KDHFCO_07675.
- ATP + Nicotinate ribonucleotide <=> PPi + Deamido-NAD in the cytosol. ATP:nicotinamide-nucleotide adenylyltransferase (EC 2.7.7.18), encoded by KDHFCO_07675.
Subsystem: NAD biosynthesis III (from nicotinamide)

- ATP + Nicotinamide ribonucleotide <=> PPi + NAD in the cytosol. ATP:nicotinamide-nucleotide adenylyltransferase (EC 2.7.7.18), encoded by KDHFCO_07675.
- ATP + Nicotinate ribonucleotide <=> PPi + Deamido-NAD in the cytosol. ATP:nicotinamide-nucleotide adenylyltransferase (EC 2.7.7.18), encoded by KDHFCO_07675.
Subsystem: NAD salvage pathway IV (from nicotinamide riboside)

- H2O + CO2 + 2 ATP + NH3 => Phosphate + 3 H+ + 2 ADP + Carbamoylphosphate in the cytosol. Carbon-dioxide:ammonia ligase (ADP-forming,carbamate-phosphorylating) (EC 6.3.4.16, 2.7.2.5), encoded by KDHFCO_05715.
Subsystem: guadinomine B biosynthesis

- Riboflavin + ATP => H+ + ADP + FMN in the cytosol. ATP:riboflavin 5'-phosphotransferase (EC 2.7.1.26), encoded by KDHFCO_07465.
- ATP + FMN <=> PPi + FAD in the cytosol. ATP:FMN adenylyltransferase (EC 2.7.7.2), encoded by KDHFCO_07465.
Subsystem: flavin biosynthesis IV (mammalian)

- H2O + ATP + L-Methionine => PPi + Phosphate + H+ + S-Adenosyl-L-methionine in the cytosol. ATP:L-methionine S-adenosyltransferase (EC 2.5.1.6, 2.4.2.13), encoded by KDHFCO_11180.
- H2O + ATP + Selenomethionine => PPi + Phosphate + H+ + Se-Adenosylselenomethionine in the cytosol. ATP:L-selenomethione S-adenosyltransferase (EC 2.5.1.6, 2.4.2.13), encoded by KDHFCO_11180.
Subsystem: L-methionine degradation I (to L-homocysteine)

- H2O + ATP + L-Methionine => PPi + Phosphate + H+ + S-Adenosyl-L-methionine in the cytosol. ATP:L-methionine S-adenosyltransferase (EC 2.5.1.6, 2.4.2.13), encoded by KDHFCO_11180.
- H2O + ATP + Selenomethionine => PPi + Phosphate + H+ + Se-Adenosylselenomethionine in the cytosol. ATP:L-selenomethione S-adenosyltransferase (EC 2.5.1.6, 2.4.2.13), encoded by KDHFCO_11180.
Subsystem: 2'-deoxymugineic acid phytosiderophore biosynthesis

- H2O + ATP + L-Methionine => PPi + Phosphate + H+ + S-Adenosyl-L-methionine in the cytosol. ATP:L-methionine S-adenosyltransferase (EC 2.5.1.6, 2.4.2.13), encoded by KDHFCO_11180.
- H2O + ATP + Selenomethionine => PPi + Phosphate + H+ + Se-Adenosylselenomethionine in the cytosol. ATP:L-selenomethione S-adenosyltransferase (EC 2.5.1.6, 2.4.2.13), encoded by KDHFCO_11180.
Subsystem: S-adenosyl-L-methionine biosynthesis

- ATP + Adenosine => H+ + ADP + AMP in the cytosol. ATP:adenosine 5'-phosphotransferase (EC 2.7.1.74), no gene assigned.
Subsystem: adenine and adenosine salvage VI

- H2O + Adenosine 3-5-bisphosphate => Phosphate + AMP in the cytosol. Adenosine 3',5'-bisphosphate 3'-phosphohydrolase (EC 3.1.3.7), encoded by KDHFCO_09440.
- H2O + 3-phosphoadenylylsulfate => Phosphate + APS in the cytosol. 3'-Phospho-5'-adenylyl sulfate 3'-phosphohydrolase (EC 3.1.3.7), encoded by KDHFCO_09440.
Subsystem: SO4ASSIM-PWY2

- Pyruvate + NADP + CoA => CO2 + NADPH + Acetyl-CoA in the cytosol. pyruvate:NADP+ 2-oxidoreductase (CoA-acetylating) (EC 1.2.1.51), encoded by KDHFCO_02325.
Subsystem: acetyl-CoA biosynthesis II (NADP-dependent pyruvate dehydrogenase)

- Pyruvate + CoA => Acetyl-CoA + Formate in the cytosol. Acetyl-CoA:formate C-acetyltransferase (EC 2.3.1.54), encoded by KDHFCO_03345.
- CoA + 2-Oxobutyrate => Formate + Propionyl-CoA in the cytosol. propanoyl-CoA:formate C-propanoyltransferase (EC 2.3.1.54), encoded by KDHFCO_03345.
Subsystem: reductive monocarboxylic acid cycle

- NAD + L-Malate => CO2 + Pyruvate + NADH in the cytosol. (S)-malate:NAD+ oxidoreductase (decarboxylating) (EC 1.1.1.38), encoded by KDHFCO_08495.
- H+ + Oxaloacetate => CO2 + Pyruvate in the cytosol. oxaloacetate carboxy-lyase (pyruvate-forming) (EC 1.1.1.38), encoded by KDHFCO_03370.
Subsystem: L-carnitine degradation III

- NAD + L-Malate => CO2 + Pyruvate + NADH in the cytosol. (S)-malate:NAD+ oxidoreductase (decarboxylating) (EC 1.1.1.38), encoded by KDHFCO_08495.
- H+ + Oxaloacetate => CO2 + Pyruvate in the cytosol. oxaloacetate carboxy-lyase (pyruvate-forming) (EC 1.1.1.38), encoded by KDHFCO_03370.
Subsystem: L-malate degradation II

- NAD + D-Malate => CO2 + Pyruvate + NADH in the cytosol. (R)-Malate:NAD+ oxidoreductase (decarboxylating) (EC 1.1.1.83), encoded by KDHFCO_06725.
- D-Malate <=> H2O + Maleate in the cytosol. (R)-Malate hydro-lyase (EC 4.2.1.31), encoded by KDHFCO_06705 and KDHFCO_06715.
Subsystem: gentisate degradation II

- NAD + D-Malate => CO2 + Pyruvate + NADH in the cytosol. (R)-Malate:NAD+ oxidoreductase (decarboxylating) (EC 1.1.1.83), encoded by KDHFCO_06725.
Subsystem: D-malate degradation

- H+ + Oxaloacetate => CO2 + Pyruvate in the cytosol. oxaloacetate carboxy-lyase (pyruvate-forming) (EC 1.1.1.38), encoded by KDHFCO_03370.
- (2R)-2-hydroxy-4-oxopentanedioate <=> Pyruvate + Glyoxalate in the cytosol. D-4-Hydroxy-2-oxoglutarate glyoxylate-lyase (EC 4.1.2.55, 4.1.2.14), encoded by KDHFCO_03370.
Subsystem: methylgallate degradation

- H+ + Oxaloacetate => CO2 + Pyruvate in the cytosol. oxaloacetate carboxy-lyase (pyruvate-forming) (EC 1.1.1.38), encoded by KDHFCO_03370.
- (2R)-2-hydroxy-4-oxopentanedioate <=> Pyruvate + Glyoxalate in the cytosol. D-4-Hydroxy-2-oxoglutarate glyoxylate-lyase (EC 4.1.2.55, 4.1.2.14), encoded by KDHFCO_03370.
Subsystem: protocatechuate degradation I (meta-cleavage pathway)

- L-Serine => Pyruvate + NH3 in the cytosol. L-serine ammonia-lyase (EC 4.3.1.19, 4.2.1.16), encoded by KDHFCO_09000 and KDHFCO_09005.
- L-Threonine => NH3 + 2-Oxobutyrate in the cytosol. L-threonine ammonia-lyase (2-oxobutanoate-forming) (EC 4.3.1.19, 4.2.1.16), encoded by KDHFCO_06675.
Subsystem: hypoglycin biosynthesis

- Phosphate + Acetyl-CoA <=> CoA + Acetylphosphate in the cytosol. acetyl-CoA:phosphate acetyltransferase (EC 2.3.1.8), encoded by KDHFCO_04030.
- ATP + Acetate <=> ADP + Acetylphosphate in the cytosol. ATP:acetate phosphotransferase (EC 2.7.2.1), encoded by KDHFCO_11885 or KDHFCO_11890.
Subsystem: lactate fermentation to acetate, CO2 and hydrogen (Desulfovibrionales)

- Phosphate + Acetyl-CoA <=> CoA + Acetylphosphate in the cytosol. acetyl-CoA:phosphate acetyltransferase (EC 2.3.1.8), encoded by KDHFCO_04030.
- ATP + Acetate <=> ADP + Acetylphosphate in the cytosol. ATP:acetate phosphotransferase (EC 2.7.2.1), encoded by KDHFCO_11885 or KDHFCO_11890.
Subsystem: methanogenesis from acetate

- Phosphate + Acetyl-CoA <=> CoA + Acetylphosphate in the cytosol. acetyl-CoA:phosphate acetyltransferase (EC 2.3.1.8), encoded by KDHFCO_04030.
- ATP + Acetate <=> ADP + Acetylphosphate in the cytosol. ATP:acetate phosphotransferase (EC 2.7.2.1), encoded by KDHFCO_11885 or KDHFCO_11890.
Subsystem: gallate degradation III (anaerobic)

- Phosphate + Acetyl-CoA <=> CoA + Acetylphosphate in the cytosol. acetyl-CoA:phosphate acetyltransferase (EC 2.3.1.8), encoded by KDHFCO_04030.
- ATP + Acetate <=> ADP + Acetylphosphate in the cytosol. ATP:acetate phosphotransferase (EC 2.7.2.1), encoded by KDHFCO_11885 or KDHFCO_11890.
Subsystem: acetate and ATP formation from acetyl-CoA I

- Phosphate + Acetyl-CoA <=> CoA + Acetylphosphate in the cytosol. acetyl-CoA:phosphate acetyltransferase (EC 2.3.1.8), encoded by KDHFCO_04030.
- Phosphate + Sulfoacetaldehyde => Acetylphosphate + Sulfite in the cytosol. acetyl-phosphate:sulfite S-acetyltransferase (acyl-phosphate hydrolysing, 2-oxoethyl-forming) (EC 2.3.3.15, 4.4.1.12), encoded by KDHFCO_06690 or KDHFCO_12040.
Subsystem: sulfoacetaldehyde degradation I

- Phosphate + Acetyl-CoA <=> CoA + Acetylphosphate in the cytosol. acetyl-CoA:phosphate acetyltransferase (EC 2.3.1.8), encoded by KDHFCO_04030.
- ATP + Acetate <=> ADP + Acetylphosphate in the cytosol. ATP:acetate phosphotransferase (EC 2.7.2.1), encoded by KDHFCO_11885 or KDHFCO_11890.
Subsystem: pyruvate fermentation to acetate II

- Phosphate + Acetyl-CoA <=> CoA + Acetylphosphate in the cytosol. acetyl-CoA:phosphate acetyltransferase (EC 2.3.1.8), encoded by KDHFCO_04030.
- Phosphate + Sulfoacetaldehyde => Acetylphosphate + Sulfite in the cytosol. acetyl-phosphate:sulfite S-acetyltransferase (acyl-phosphate hydrolysing, 2-oxoethyl-forming) (EC 2.3.3.15, 4.4.1.12), encoded by KDHFCO_06690 or KDHFCO_12040.
Subsystem: sulfolactate degradation II

- 2 Acetyl-CoA <=> CoA + Acetoacetyl-CoA in the cytosol. Acetyl-CoA:acetyl-CoA C-acetyltransferase (EC 2.3.1.16, 2.3.1.9), encoded by KDHFCO_04870 or KDHFCO_10185.
- Acetyl-CoA + Butyryl-CoA <=> CoA + 3-Oxohexanoyl-CoA in the cytosol. butanoyl-CoA:acetyl-CoA C-butanoyltransferase (EC 2.3.1.9, 2.3.1.16), encoded by KDHFCO_04870 or KDHFCO_10185.
Subsystem: L-glutamate degradation V (via hydroxyglutarate)

- 2 Acetyl-CoA <=> CoA + Acetoacetyl-CoA in the cytosol. Acetyl-CoA:acetyl-CoA C-acetyltransferase (EC 2.3.1.16, 2.3.1.9), encoded by KDHFCO_04870 or KDHFCO_10185.
- Acetyl-CoA + Butyryl-CoA <=> CoA + 3-Oxohexanoyl-CoA in the cytosol. butanoyl-CoA:acetyl-CoA C-butanoyltransferase (EC 2.3.1.9, 2.3.1.16), encoded by KDHFCO_04870 or KDHFCO_10185.
Subsystem: pyruvate fermentation to butanoate

- 2 Acetyl-CoA <=> CoA + Acetoacetyl-CoA in the cytosol. Acetyl-CoA:acetyl-CoA C-acetyltransferase (EC 2.3.1.16, 2.3.1.9), encoded by KDHFCO_04870 or KDHFCO_10185.
- Acetyl-CoA + Butyryl-CoA <=> CoA + 3-Oxohexanoyl-CoA in the cytosol. butanoyl-CoA:acetyl-CoA C-butanoyltransferase (EC 2.3.1.9, 2.3.1.16), encoded by KDHFCO_04870 or KDHFCO_10185.
Subsystem: acetoacetate degradation (to acetyl CoA)

- 2 Acetyl-CoA <=> CoA + Acetoacetyl-CoA in the cytosol. Acetyl-CoA:acetyl-CoA C-acetyltransferase (EC 2.3.1.16, 2.3.1.9), encoded by KDHFCO_04870 or KDHFCO_10185.
- Acetyl-CoA + Butyryl-CoA <=> CoA + 3-Oxohexanoyl-CoA in the cytosol. butanoyl-CoA:acetyl-CoA C-butanoyltransferase (EC 2.3.1.9, 2.3.1.16), encoded by KDHFCO_04870 or KDHFCO_10185.
Subsystem: glutaryl-CoA degradation

- 2 Acetyl-CoA <=> CoA + Acetoacetyl-CoA in the cytosol. Acetyl-CoA:acetyl-CoA C-acetyltransferase (EC 2.3.1.16, 2.3.1.9), encoded by KDHFCO_04870 or KDHFCO_10185.
- Acetyl-CoA + Butyryl-CoA <=> CoA + 3-Oxohexanoyl-CoA in the cytosol. butanoyl-CoA:acetyl-CoA C-butanoyltransferase (EC 2.3.1.9, 2.3.1.16), encoded by KDHFCO_04870 or KDHFCO_10185.
Subsystem: pyruvate fermentation to acetone

- 2 Acetyl-CoA <=> CoA + Acetoacetyl-CoA in the cytosol. Acetyl-CoA:acetyl-CoA C-acetyltransferase (EC 2.3.1.16, 2.3.1.9), encoded by KDHFCO_04870 or KDHFCO_10185.
- Acetyl-CoA + Butyryl-CoA <=> CoA + 3-Oxohexanoyl-CoA in the cytosol. butanoyl-CoA:acetyl-CoA C-butanoyltransferase (EC 2.3.1.9, 2.3.1.16), encoded by KDHFCO_04870 or KDHFCO_10185.
Subsystem: ketolysis

- 2 Acetyl-CoA <=> CoA + Acetoacetyl-CoA in the cytosol. Acetyl-CoA:acetyl-CoA C-acetyltransferase (EC 2.3.1.16, 2.3.1.9), encoded by KDHFCO_04870 or KDHFCO_10185.
- Acetyl-CoA + Butyryl-CoA <=> CoA + 3-Oxohexanoyl-CoA in the cytosol. butanoyl-CoA:acetyl-CoA C-butanoyltransferase (EC 2.3.1.9, 2.3.1.16), encoded by KDHFCO_04870 or KDHFCO_10185.
Subsystem: pyruvate fermentation to hexanol (engineered)

- 2 Acetyl-CoA <=> CoA + Acetoacetyl-CoA in the cytosol. Acetyl-CoA:acetyl-CoA C-acetyltransferase (EC 2.3.1.16, 2.3.1.9), encoded by KDHFCO_04870 or KDHFCO_10185.
- Acetyl-CoA + Butyryl-CoA <=> CoA + 3-Oxohexanoyl-CoA in the cytosol. butanoyl-CoA:acetyl-CoA C-butanoyltransferase (EC 2.3.1.9, 2.3.1.16), encoded by KDHFCO_04870 or KDHFCO_10185.
Subsystem: isopropanol biosynthesis (engineered)

- 2 Acetyl-CoA <=> CoA + Acetoacetyl-CoA in the cytosol. Acetyl-CoA:acetyl-CoA C-acetyltransferase (EC 2.3.1.16, 2.3.1.9), encoded by KDHFCO_04870 or KDHFCO_10185.
- Acetyl-CoA + Butyryl-CoA <=> CoA + 3-Oxohexanoyl-CoA in the cytosol. butanoyl-CoA:acetyl-CoA C-butanoyltransferase (EC 2.3.1.9, 2.3.1.16), encoded by KDHFCO_04870 or KDHFCO_10185.
Subsystem: 2-methylpropene degradation

- 2 Acetyl-CoA <=> CoA + Acetoacetyl-CoA in the cytosol. Acetyl-CoA:acetyl-CoA C-acetyltransferase (EC 2.3.1.16, 2.3.1.9), encoded by KDHFCO_04870 or KDHFCO_10185.
- Acetyl-CoA + Butyryl-CoA <=> CoA + 3-Oxohexanoyl-CoA in the cytosol. butanoyl-CoA:acetyl-CoA C-butanoyltransferase (EC 2.3.1.9, 2.3.1.16), encoded by KDHFCO_04870 or KDHFCO_10185.
Subsystem: methyl tert-butyl ether degradation

- H2O + L-Glutamate + NADP <=> H+ + 2-Oxoglutarate + NADPH + NH3 in the cytosol. L-Glutamate:NADP+ oxidoreductase (deaminating) (EC 1.4.1.4), encoded by KDHFCO_06165 and KDHFCO_06170.
Subsystem: L-glutamate biosynthesis III

- H2O + L-Glutamine => L-Glutamate + NH3 in the cytosol. L-Glutamine amidohydrolase (EC 3.5.1.38, 3.5.1.2), encoded by KDHFCO_05095 and KDHFCO_06765.
- H2O + D-Glutamine => NH3 + D-Glutamate in the cytosol. D-Glutamine amidohydrolase (EC 3.5.1.38, 3.5.1.2), encoded by KDHFCO_05095 and KDHFCO_06765.
Subsystem: L-glutamine degradation I

- H2O + L-Glutamine => L-Glutamate + NH3 in the cytosol. L-Glutamine amidohydrolase (EC 3.5.1.38, 3.5.1.2), encoded by KDHFCO_05095 and KDHFCO_06765.
- H2O + D-Glutamine => NH3 + D-Glutamate in the cytosol. D-Glutamine amidohydrolase (EC 3.5.1.38, 3.5.1.2), encoded by KDHFCO_05095 and KDHFCO_06765.
Subsystem: L-glutamate biosynthesis I

- 2-Oxoglutarate + L-Alanine <=> Pyruvate + L-Glutamate in the cytosol. L-Alanine:2-oxoglutarate aminotransferase (EC 2.6.1.2), encoded by KDHFCO_00920.
- NAD + D-Lactate <=> H+ + Pyruvate + NADH in the cytosol. (R)-Lactate:NAD+ oxidoreductase (EC 1.1.1.28), no gene assigned.
Subsystem: L-alanine degradation II (to D-lactate)

- 2-Oxoglutarate + L-Alanine <=> Pyruvate + L-Glutamate in the cytosol. L-Alanine:2-oxoglutarate aminotransferase (EC 2.6.1.2), encoded by KDHFCO_00920.
Subsystem: L-alanine degradation III

- 2-Oxoglutarate + L-Alanine <=> Pyruvate + L-Glutamate in the cytosol. L-Alanine:2-oxoglutarate aminotransferase (EC 2.6.1.2), encoded by KDHFCO_00920.
Subsystem: L-alanine biosynthesis II

- 2-Oxoglutarate + L-Alanine <=> Pyruvate + L-Glutamate in the cytosol. L-Alanine:2-oxoglutarate aminotransferase (EC 2.6.1.2), encoded by KDHFCO_00920.
Subsystem: PWY-8189

- H2O + NADP + 2,5-Dioxopentanoate <=> 2 H+ + 2-Oxoglutarate + NADPH in the cytosol. 2,5-dioxopentanoate:NADP+ 5-oxidoreductase (EC 1.2.1.3, 1.1.1.70), encoded by KDHFCO_12640.
Subsystem: trans-4-hydroxy-L-proline degradation II

- H2O + NADP + 2,5-Dioxopentanoate <=> 2 H+ + 2-Oxoglutarate + NADPH in the cytosol. 2,5-dioxopentanoate:NADP+ 5-oxidoreductase (EC 1.2.1.3, 1.1.1.70), encoded by KDHFCO_12640.
- L-Arabinonate => H2O + 2-Dehydro-3-deoxy-L-pentonate in the cytosol. L-Arabinonate hydro-lyase (EC 4.2.1.25), encoded by KDHFCO_06695.
Subsystem: L-arabinose degradation III

- H2O + NADP + 2,5-Dioxopentanoate <=> 2 H+ + 2-Oxoglutarate + NADPH in the cytosol. 2,5-dioxopentanoate:NADP+ 5-oxidoreductase (EC 1.2.1.3, 1.1.1.70), encoded by KDHFCO_12640.
- D-Xylonate => H2O + 2-Dehydro-3-deoxy-D-xylonate in the cytosol. D-Xylonate hydro-lyase (EC 4.2.1.82), encoded by KDHFCO_06695.
Subsystem: D-xylose degradation III

- H2O + NADP + 2,5-Dioxopentanoate <=> 2 H+ + 2-Oxoglutarate + NADPH in the cytosol. 2,5-dioxopentanoate:NADP+ 5-oxidoreductase (EC 1.2.1.3, 1.1.1.70), encoded by KDHFCO_12640.
- D-Xylonate => H2O + 2-Dehydro-3-deoxy-D-xylonate in the cytosol. D-Xylonate hydro-lyase (EC 4.2.1.82), encoded by KDHFCO_06695.
Subsystem: D-xylose degradation V

- H2O + NADP + 2,5-Dioxopentanoate <=> 2 H+ + 2-Oxoglutarate + NADPH in the cytosol. 2,5-dioxopentanoate:NADP+ 5-oxidoreductase (EC 1.2.1.3, 1.1.1.70), encoded by KDHFCO_12640.
Subsystem: D-arabinose degradation III

- H2O + NADP + 2,5-Dioxopentanoate <=> 2 H+ + 2-Oxoglutarate + NADPH in the cytosol. 2,5-dioxopentanoate:NADP+ 5-oxidoreductase (EC 1.2.1.3, 1.1.1.70), encoded by KDHFCO_12640.
Subsystem: D-galacturonate degradation II

- H2O + NADP + 2,5-Dioxopentanoate <=> 2 H+ + 2-Oxoglutarate + NADPH in the cytosol. 2,5-dioxopentanoate:NADP+ 5-oxidoreductase (EC 1.2.1.3, 1.1.1.70), encoded by KDHFCO_12640.
Subsystem: D-galactarate degradation II

- H2O + NADP + 2,5-Dioxopentanoate <=> 2 H+ + 2-Oxoglutarate + NADPH in the cytosol. 2,5-dioxopentanoate:NADP+ 5-oxidoreductase (EC 1.2.1.3, 1.1.1.70), encoded by KDHFCO_12640.
Subsystem: D-glucarate degradation II

- H2O + NADP + 2,5-Dioxopentanoate <=> 2 H+ + 2-Oxoglutarate + NADPH in the cytosol. 2,5-dioxopentanoate:NADP+ 5-oxidoreductase (EC 1.2.1.3, 1.1.1.70), encoded by KDHFCO_12640.
Subsystem: D-glucuronate degradation II

- H2O + NADP + 2,5-Dioxopentanoate <=> 2 H+ + 2-Oxoglutarate + NADPH in the cytosol. 2,5-dioxopentanoate:NADP+ 5-oxidoreductase (EC 1.2.1.3, 1.1.1.70), encoded by KDHFCO_12640.
Subsystem: L-lyxonate degradation

- 2 H+ + O2 + Oxalate => 2 CO2 + H2O2 in the cytosol. oxalate:oxygen oxidoreductase (EC 1.2.3.4), encoded by KDHFCO_10065.
Subsystem: oxalate degradation IV

- 2 H+ + 2 O2- => O2 + H2O2 in the cytosol. Superoxide:superoxide oxidoreductase (EC 1.15.1.1), encoded by KDHFCO_02240.
- L-Methionine + 2-Oxo acid <=> H+ + 4-methylthio 2-oxobutyrate + L-Amino acid in the cytosol. L-methionine:2-oxo-acid aminotransferase (EC 2.6.1.88), encoded by KDHFCO_00365.
Subsystem: ethylene biosynthesis III (microbes)

- 2 H+ + 2 O2- => O2 + H2O2 in the cytosol. Superoxide:superoxide oxidoreductase (EC 1.15.1.1), encoded by KDHFCO_02240.
Subsystem: superoxide radicals degradation

- UTP + Glucose-1-phosphate <=> PPi + UDP-glucose in the cytosol. UTP:alpha-D-glucose-1-phosphate uridylyltransferase (EC 2.7.7.64, 2.7.7.9), encoded by KDHFCO_05835.
Subsystem: UDP-alpha-D-glucose biosynthesis I

- ATP + Acetate <=> ADP + Acetylphosphate in the cytosol. ATP:acetate phosphotransferase (EC 2.7.2.1), encoded by KDHFCO_11885 or KDHFCO_11890.
- H2O + 5-10-Methenyltetrahydrofolate <=> H+ + 10-Formyltetrahydrofolate in the cytosol. 5,10-Methenyltetrahydrofolate 5-hydrolase(decyclizing) (EC 3.5.4.9), encoded by KDHFCO_08795.
Subsystem: purine nucleobases degradation I (anaerobic)

- ATP + Acetate <=> ADP + Acetylphosphate in the cytosol. ATP:acetate phosphotransferase (EC 2.7.2.1), encoded by KDHFCO_11885 or KDHFCO_11890.
Subsystem: glycine degradation (Stickland reaction)

- Pyruvate + ATP + H2CO3 => Phosphate + H+ + ADP + Oxaloacetate in the cytosol. Pyruvate:carbon-dioxide ligase (ADP-forming) (EC 6.4.1.1), encoded by KDHFCO_03370.
- L-Malate <=> H2O + Fumarate in the cytosol. (S)-malate hydro-lyase (fumarate-forming) (EC 4.2.1.2), no gene assigned.
Subsystem: incomplete reductive TCA cycle

- S-Adenosyl-L-methionine + Glycine <=> H+ + S-Adenosyl-homocysteine + Sarcosine in the cytosol. S-Adenosyl-L-methionine:glycine N-methyltransferase (EC 2.1.1.20), encoded by KDHFCO_01255.
Subsystem: glycine betaine biosynthesis IV (from glycine)

- Glyoxalate + L-Alanine => Pyruvate + Glycine in the cytosol. L-Alanine:glyoxylate aminotransferase (EC 2.6.1.44), encoded by KDHFCO_02425 or KDHFCO_09125.
Subsystem: glycine biosynthesis III

- L-Alanine <=> D-Alanine in the cytosol. alanine racemase (EC 5.1.1.10, 5.1.1.1), encoded by KDHFCO_08840.
Subsystem: L-alanine degradation I

- L-Alanine <=> D-Alanine in the cytosol. alanine racemase (EC 5.1.1.10, 5.1.1.1), encoded by KDHFCO_08840.
Subsystem: ansatrienin biosynthesis

- L-Alanine <=> D-Alanine in the cytosol. alanine racemase (EC 5.1.1.10, 5.1.1.1), encoded by KDHFCO_08840.
Subsystem: PWY-8072

- L-Lysine <=> D-Lysine in the cytosol. lysine racemase (EC 5.1.1.10, 5.1.1.5), encoded by KDHFCO_08840.
- 2-Oxoglutarate + L-2-Aminoadipate <=> L-Glutamate + 2-Oxoadipate in the cytosol. L-2-Aminoadipate:2-oxoglutarate aminotransferase (EC 2.6.1.39), encoded by KDHFCO_00365 or KDHFCO_10455.
Subsystem: L-lysine degradation V

- ATP + L-Aspartate <=> ADP + 4-Phospho-L-aspartate in the cytosol. ATP:L-aspartate 4-phosphotransferase (EC 2.7.2.4), encoded by KDHFCO_09420.
- Phosphate + NADP + L-Aspartate4-semialdehyde <=> H+ + NADPH + 4-Phospho-L-aspartate in the cytosol. L-Aspartate-4-semialdehyde:NADP+ oxidoreductase (phosphorylating) (EC 1.2.1.11), encoded by KDHFCO_04565.
Subsystem: 3-dehydroquinate biosynthesis II (archaea)

- ATP + L-Aspartate <=> ADP + 4-Phospho-L-aspartate in the cytosol. ATP:L-aspartate 4-phosphotransferase (EC 2.7.2.4), encoded by KDHFCO_09420.
- Phosphate + NADP + L-Aspartate4-semialdehyde <=> H+ + NADPH + 4-Phospho-L-aspartate in the cytosol. L-Aspartate-4-semialdehyde:NADP+ oxidoreductase (phosphorylating) (EC 1.2.1.11), encoded by KDHFCO_04565.
Subsystem: spermidine biosynthesis II

- ATP + L-Aspartate <=> ADP + 4-Phospho-L-aspartate in the cytosol. ATP:L-aspartate 4-phosphotransferase (EC 2.7.2.4), encoded by KDHFCO_09420.
- Phosphate + NADP + L-Aspartate4-semialdehyde <=> H+ + NADPH + 4-Phospho-L-aspartate in the cytosol. L-Aspartate-4-semialdehyde:NADP+ oxidoreductase (phosphorylating) (EC 1.2.1.11), encoded by KDHFCO_04565.
Subsystem: grixazone biosynthesis

- ATP + L-Aspartate <=> ADP + 4-Phospho-L-aspartate in the cytosol. ATP:L-aspartate 4-phosphotransferase (EC 2.7.2.4), encoded by KDHFCO_09420.
- Phosphate + NADP + L-Aspartate4-semialdehyde <=> H+ + NADPH + 4-Phospho-L-aspartate in the cytosol. L-Aspartate-4-semialdehyde:NADP+ oxidoreductase (phosphorylating) (EC 1.2.1.11), encoded by KDHFCO_04565.
Subsystem: L-methionine biosynthesis IV

- ATP + L-Aspartate <=> ADP + 4-Phospho-L-aspartate in the cytosol. ATP:L-aspartate 4-phosphotransferase (EC 2.7.2.4), encoded by KDHFCO_09420.
- Phosphate + NADP + L-Aspartate4-semialdehyde <=> H+ + NADPH + 4-Phospho-L-aspartate in the cytosol. L-Aspartate-4-semialdehyde:NADP+ oxidoreductase (phosphorylating) (EC 1.2.1.11), encoded by KDHFCO_04565.
Subsystem: cremeomycin biosynthesis

- ATP + L-Aspartate <=> ADP + 4-Phospho-L-aspartate in the cytosol. ATP:L-aspartate 4-phosphotransferase (EC 2.7.2.4), encoded by KDHFCO_09420.
- Phosphate + NADP + L-Aspartate4-semialdehyde <=> H+ + NADPH + 4-Phospho-L-aspartate in the cytosol. L-Aspartate-4-semialdehyde:NADP+ oxidoreductase (phosphorylating) (EC 1.2.1.11), encoded by KDHFCO_04565.
Subsystem: PWY-6559-2

- ATP + NH3 + L-Aspartate => PPi + 2 H+ + AMP + L-Asparagine in the cytosol. L-Aspartate:ammonia ligase (AMP-forming) (EC 6.3.5.4), encoded by KDHFCO_13040.
- H2O + ATP + L-Glutamine + L-Aspartate => PPi + 2 H+ + L-Glutamate + AMP + L-Asparagine in the cytosol. L-aspartate:L-glutamine amido-ligase (AMP-forming) (EC 6.3.5.4), encoded by KDHFCO_13040.
Subsystem: L-asparagine biosynthesis I

- H2O + L-Asparagine => NH3 + L-Aspartate in the cytosol. L-Asparagine amidohydrolase (EC 3.5.1.38, 3.5.1.1), encoded by KDHFCO_09435.
Subsystem: L-asparagine degradation I

- H2O + L-Asparagine => NH3 + L-Aspartate in the cytosol. L-Asparagine amidohydrolase (EC 3.5.1.38, 3.5.1.1), encoded by KDHFCO_09435.
Subsystem: PWY-8402

- H+ + ATP + CMP => ADP + CDP in the cytosol. ATP:CMP phosphotransferase (EC 2.7.4.22, 2.7.4.14, 2.7.4.5), encoded by KDHFCO_03865 or KDHFCO_11875.
- H+ + ATP + dCMP <=> ADP + dCDP in the cytosol. ATP:dCMP phosphotransferase (EC 2.7.4.22, 2.7.4.14, 2.7.4.5), encoded by KDHFCO_03865 or KDHFCO_11875.
Subsystem: CMP phosphorylation

- Riboflavin + ATP => H+ + ADP + FMN in the cytosol. ATP:riboflavin 5'-phosphotransferase (EC 2.7.1.26), encoded by KDHFCO_07465.
- 2 H+ + NADPH + FMN => NADP + FMNH2 in the cytosol. FMNH2:NADP+ oxidoreductase (EC 1.5.1.38), encoded by KDHFCO_02975.
Subsystem: 5,6-dimethylbenzimidazole biosynthesis I (aerobic)